One subsystem of P2_F9 (Mvgnu/glyclact), a genome-scale metabolic model of an organism or community that the file does not name: 8 reactions and 3 genes.
The model file names no subsystems; reactions are grouped by the subsystem or pathway that their identifiers have in BiGG, VMH, KEGG or MetaCyc, so a group may be only a fragment of its pathway.

reaction | equation | compartment | EC | gene rule | PMID
L-aminoadipate-semialdehyde dehydrogenase (NADH) | L 2 Aminoadipate 6 semialdehyde + H2O + NAD+ => L 2 Aminoadipate + 2 H+ + NADH | cytosol | 1.2.1.31 | - | -
2 aminoadipate transaminase | 2 Oxoadipate + L-Glutamate <=> L 2 Aminoadipate + 2-Oxoglutarate | cytosol | 2.6.1.39 | MMFFGEPD_02299 | -
5-aminopentanoate:2-oxoglutarate aminotransferase | 5-Aminopentanoate + 2-Oxoglutarate <=> L-Glutamate + 5-Oxopentanoate | cytosol | 2.6.1.48 | - | -
Glutarate-semialdehyde:NAD+ oxidoreductase | H2O + NAD+ + 5-Oxopentanoate <=> Glutarate + 2 H+ + NADH | cytosol | 1.2.1.20 | MMFFGEPD_05750 | -
Glutarate hydroxylase | 2-Oxoglutarate + Glutarate + O2 => (S)-2-Hydroxyglutarate + CO2 + Succinate | cytosol | - | - | -
Cadaverine aminotranferase | 1,5-Diaminopentane + 2-Oxoglutarate => L-Glutamate + H2O + H+ + Piperideine | cytosol | - | - | -
Piperideine dehydrogenase | 2 H2O + NAD+ + Piperideine => 5-Aminopentanoate + H+ + NADH | cytosol | 1.5.1 | MMFFGEPD_02942 | -
Lysine racemase | L-Lysine <=> D-Lysine | cytosol | 5.1.1.5, 5.1.1.9 | - | -

Subsystem: Lysine metabolism